One subsystem of AGORA2 Escherichia coli EPEC C342 62, a genome-scale metabolic model of Escherichia coli EPEC C342 62, version 2.01: 5 reactions and 8 genes.

- ATP + H+ + Propionate => Propinol adenylate + Diphosphate in the cytosol. Propanoate:CoA ligase (AMP-forming) irreversible, encoded by WP_000078239.1 or BE74_RS01210.
- Propinol adenylate + CoA <=> AMP + H+ + Propanoyl-CoA in the cytosol. Propinol Adenylate:Coa Ligase (AMP-Forming) Ec:6.2.1.17 Ec:6.2.1.1, encoded by BE74_RS01210 or WP_000078239.1.
- ATP + D-glycerate => 3-Phospho-D-glycerate + ADP + H+ in the cytosol. ATP:(R)-Glycerate 3-Phosphotransferase Ec:2.7.1.31, encoded by (BE74_RS20265 or WP_001298991.1) or (WP_000789751.1 or BE74_RS10305 or BE74_RS14050).
- Isocitrate + NADP+ <=> oxalatosuccinate(3-) + H+ + NADPH in the cytosol. Isocitrate:NADP+ Oxidoreductase (Decarboxylating) Ec:1.1.1.42, encoded by BE74_RS16430.
- oxalatosuccinate(3-) + H+ => 2-Oxoglutarate + CO2 in the cytosol. Oxalosuccinate:NADP+ Oxidoreductase (Decarboxylating) Ec:1.1.1.42, encoded by BE74_RS16430.

Subsystem: Unassigned